SRR9275122.asm1 (Gibbons-Lab/2021_microbiome_course_data): Transport, solvent extrusion
Organism: an organism or community that the file does not name
14 reactions and 7 genes.
The model file names no subsystems; reactions are grouped by the subsystem or pathway that their identifiers have in BiGG, VMH, KEGG or MetaCyc, so a group may be only a fragment of its pathway.

- Ampicillin [cytosol] + H+ [periplasm] => Ampicillin [extracellular space] + H+ [cytosol]. Ampicilin  transport out via proton antiport TtgABC system  cytoplasmexternal, encoded by k141_116_33 or (k141_446_11 and k141_548_41 and k141_548_42).
- Ampicillin [periplasm] + H+ [periplasm] => Ampicillin [extracellular space] + H+ [cytosol]. Ampicilin  transport out via proton antiport TtgABC system  periplasmexternal, encoded by k141_116_33 or (k141_446_11 and k141_548_41 and k141_548_42).
- Chloramphenicol [cytosol] + H+ [periplasm] => Chloramphenicol [extracellular space] + H+ [cytosol]. Chloramphenicol extrusion, encoded by k141_116_33 or (k141_446_11 and k141_548_41 and k141_548_42).
- Formaldehyde [cytosol] + H+ [periplasm] => Formaldehyde [extracellular space] + H+ [cytosol]. Formaldehyde extrusion pump, encoded by k141_121_2 and k141_121_3 and k141_548_42.
- Formaldehyde [cytosol] + H+ [periplasm] => Formaldehyde [periplasm] + H+ [cytosol]. Formaldehyde extrusion  pp, encoded by k141_38_20.
- H+ [periplasm] + Indole [cytosol] => H+ [cytosol] + Indole [extracellular space]. Indole transport out via proton antiport  cytosolexternal, encoded by k141_116_33 or (k141_446_11 and k141_548_41 and k141_548_42).
- H+ [periplasm] + Indole [periplasm] => H+ [cytosol] + Indole [extracellular space]. Indole transport out via proton antiport  periplasmexternal, encoded by k141_116_33 or (k141_446_11 and k141_548_41 and k141_548_42).
- H+ [periplasm] + M-Xylene [cytosol] => H+ [cytosol] + M-Xylene [extracellular space]. M xylene  transport out via proton antiport  cytosolexternal, encoded by k141_116_33 or (k141_446_11 and k141_548_41 and k141_548_42).
- H+ [periplasm] + M-Xylene [periplasm] => H+ [cytosol] + M-Xylene [extracellular space]. M xylene transport out via proton antiport  periplasmexternal, encoded by k141_116_33 or (k141_446_11 and k141_548_41 and k141_548_42).
- H+ [periplasm] + P-methyltoluene [cytosol] => H+ [cytosol] + P-methyltoluene [extracellular space]. P xylene  transport out via proton antiport  cytosolexternal, encoded by k141_116_33 or (k141_446_11 and k141_548_41 and k141_548_42).
- H+ [periplasm] + P-methyltoluene [periplasm] => H+ [cytosol] + P-methyltoluene [extracellular space]. P xylene transport out via proton antiport  periplasmexternal, encoded by k141_116_33 or (k141_446_11 and k141_548_41 and k141_548_42).
- H+ [periplasm] + Toluene [cytosol] => H+ [cytosol] + Toluene [extracellular space]. Toluene  transport out via proton antiport  cytosolexternal, encoded by k141_116_33 or (k141_446_11 and k141_548_41 and k141_548_42).
- H+ [periplasm] + Toluene [periplasm] => H+ [cytosol] + Toluene [extracellular space]. Toluene transport out via proton antiport  periplasmexternal, encoded by k141_116_33 or (k141_446_11 and k141_548_41 and k141_548_42).
- H+ [periplasm] + Tetracycline [cytosol] => H+ [cytosol] + Tetracycline [extracellular space]. Tetracycline transport via TtgABC  system, encoded by k141_116_33 or (k141_446_11 and k141_548_41 and k141_548_42).